One subsystem of AGORA 1.03 Rhodococcus erythropolis PR4, a genome-scale metabolic model of Rhodococcus erythropolis PR4: 175 reactions and 106 genes.

1. Demand for ATP, Cytosolic
   ATP + H2O -> ADP + H+ + phosphate  (cytosol)

2. DNA replication
   -> DNA replication  (cytosol)
   Genes: (g.461.peg.3144 or g.461.peg.1491) and g.461.peg.4117 and unknown gene and g.461.peg.3917 and g.461.peg.6236 and g.461.peg.3341 and unknown gene and g.461.peg.3121 and unknown gene and g.461.peg.3703 and g.461.peg.5115 and g.461.peg.3824 and g.461.peg.2449 and unknown gene and g.461.peg.3557 and g.461.peg.3243 and unknown gene and g.461.peg.2839 and g.461.peg.6276 and g.461.peg.6360 and g.461.peg.6289 and g.461.peg.2273 and g.461.peg.3091

3. Protein biosynthesis
   -> Protein biosynthesis  (cytosol)
   Genes: g.461.peg.3630 and g.461.peg.2364 and g.461.peg.2125 and g.461.peg.1493 and g.461.peg.1565 and unknown gene and g.461.peg.2293 and g.461.peg.1537 and g.461.peg.868 and g.461.peg.3461 and g.461.peg.1003 and g.461.peg.6495 and g.461.peg.1391 and g.461.peg.4011 and g.461.peg.1422 and (g.461.peg.4314 or g.461.peg.1533) and g.461.peg.2053 and g.461.peg.2835 and g.461.peg.3370 and g.461.peg.1182 and g.461.peg.5666 and g.461.peg.1007 and g.461.peg.1094 and (g.461.peg.3324 or g.461.peg.4378) and g.461.peg.3304 and g.461.peg.1509 and unknown gene and g.461.peg.1645 and g.461.peg.2428 and g.461.peg.863 and (g.461.peg.4758 or g.461.peg.1619) and g.461.peg.1755 and g.461.peg.2336 and g.461.peg.3510 and g.461.peg.2332 and g.461.peg.2153 and g.461.peg.2653 and (g.461.peg.6026 or g.461.peg.4218) and g.461.peg.3864 and g.461.peg.3281 and g.461.peg.1919 and g.461.peg.4608 and g.461.peg.3354 and g.461.peg.1915 and unknown gene and g.461.peg.1162 and g.461.peg.1929 and g.461.peg.1238 and g.461.peg.3858 and g.461.peg.2141 and g.461.peg.1424 and g.461.peg.1375 and g.461.peg.3994 and g.461.peg.3495 and g.461.peg.1807 and unknown gene and g.461.peg.6414 and g.461.peg.2707 and g.461.peg.1984 and g.461.peg.2805 and g.461.peg.6390 and g.461.peg.1274 and g.461.peg.1108 and g.461.peg.1376 and g.461.peg.1924 and unknown gene and g.461.peg.6404 and (g.461.peg.2639 or g.461.peg.4868) and g.461.peg.1865 and g.461.peg.1055 and g.461.peg.1021 and g.461.peg.1190 and g.461.peg.1068 and g.461.peg.1005 and g.461.peg.1939 and g.461.peg.1781 and g.461.peg.424

4. RNA transcription
   -> RNA transcription  (cytosol)
   Genes: g.461.peg.1932 and g.461.peg.1352 and unknown gene and g.461.peg.2896 and g.461.peg.6592 and g.461.peg.1104 and g.461.peg.1196 and g.461.peg.2348 and unknown gene and g.461.peg.2779 and unknown gene and g.461.peg.6518 and g.461.peg.2690

Boundary reactions, cytosol, leaves the system: 2-(Hydroxymethyl)phenol; 5-Methylthio-D-ribose; L-homocysteine.

Boundary reactions, cytosol, both ways: 4,5-dihydroxy-2,3-pentanedione; Produced biomass.

Boundary reactions, extracellular space, both ways: 12-Dehydrocholate; meso-2,6-Diaminoheptanedioate; 2-Hydroxyphenylacetate; (3,4-dihydroxyphenyl)acetate; L-dopa; 3-Hydroxyphenylacetate; 3-methyl-2-oxopentanoate; 4-Aminobutanoate; 4-Aminobenzoate; 4-hydroxybenzoate; 5-hydroxy-L-tryptophan; chenodeoxycholate; L-cysteate(1-); L-kynurenine; acetate; acetaldehyde; N-acetyl-D-glucosamine; Adenosylcobalamin; 2-Oxoglutarate; D-alanine; L-alanine; L-alanyl-L-aspartate; L-alanyl-L-glutamine; L-alanyl-L-glutamate; L-alanylglycine; L-alanyl-L-histidine; L-alanyl-L-leucine; L-alanyl-L-threonine; Allantoin; Arbutin; L-argininium(1+); L-asparagine; arsenite; arsenate; L-aspartate(1-); Biotin; butanesulfonate; calcium(2+); Cob(I)alamin; Cob(II)alamin; Cadmium; L-cysteinylglycine; Choline; Cholate; Citrate; Chloride; carbon dioxide; Co2+; cytosine; Cu2+; L-cysteine; glycochenodeoxycholate; dopaminium(1+); 2-deoxy-D-ribose; etha; ethanesulfonate; ethanol; Fe2+; Fe3+; D-Fructose; Fumarate; galactitol; D-Glucosamine; glycolaldehyde; glycocholate; D-glucose; D-gluconate; L-glutamine; L-glutamate(1-); Glycine; Glycyl-L-asparagine; Glycyl-L-aspartate; glycine betaine; Glycerol; Glycerol 3-phosphate; Gly-Cys; Glycyl-L-glutamine; Glycyl-L-glutamate; Glycylleucine; Glycyl-L-methionine; Glycylphenylalanine; Glycylproline; Glycyl-L-tyrosine; Reduced glutathione; Guanine; proton; Water; Hydrogen sulfide; hexanesulfonate; Hg2+; L-histidine; histamium; Hypoxanthine; L-isoleucine; indole-3-acetate; Chicory inulin, 30 monosaccharide units (29 fru, 1 glc) on average; Isethionic acid; potassium; (S)-lactate; L-leucine; L-lysinium(1+); (S)-malate(2-); Maltose; Maltohexaose; maltotriose; D-Mannose; D-Methionine; L-methionine; L-methionyl-L-alanine; L-methionine-R-sulfoxide; L-Methionine Sulfoxide; magnesium; Mn2+; D-Mannitol; 3-(n-Morpholino)Propanesulfonic Acid; methanesulfonate; Sodium; Nicotinate; Ammonium; nickel; Nitrite; Nitrate; O2; octadecanoate (n-C18:0); Ornithine; phenylacetate; Lead; L-phenylalanine; Protoheme; hydrogenphosphate; propionate; Diphosphate; L-proline; Putrescine; Pyridoxamine; Pyridoxal; Pyridoxine; pyruvate; D-ribose; Salicin; D-glucitol; D-serine; L-serine; Siroheme; sulfate; Spermidine; serotonin(1+); Succinate; Sucrose; sulfoacetate.

Boundary reactions, extracellular space, both ways: Taurine; taurocholate; taurochenodeoxycholate; Thiamin; L-threonine; Trehalose; L-tryptophan; tryptaminium; thiosulfate(2-); tyraminium; L-tyrosine; uracil; Urea; L-valine; Xanthine; Zinc.

Subsystem: Exchange/demand reaction